Streptomycin biosynthesis in Lacticaseibacillus thailandensis DSM 22698 = JCM 13996
Subsystem of Lactobacillus thailandensis DSM 22698 = JCM 13996 (Tjmoutinho/Lactobacillus), a genome-scale metabolic model of Lacticaseibacillus thailandensis DSM 22698 = JCM 13996. It holds 6 reactions and 8 genes.
The model file names no subsystems; reactions are grouped by the subsystem or pathway that their identifiers have in BiGG, VMH, KEGG or MetaCyc, so a group may be only a fragment of its pathway.

1. dTTP:alpha-D-glucose-1-phosphate thymidylyltransferase, EC 2.7.7.24
   Glucose-1-phosphate + TTP ⇌ PPi + dTDPglucose  (cytosol)
   Genes: 1423810_._4_._peg_._1199

2. dTDPglucose 4,6-hydro-lyase, EC 4.2.1.46
   dTDPglucose → H2O + dTDP-4-oxo-6-deoxy-D-glucose  (cytosol)
   Genes: 1423810_._4_._peg_._1197 or 1423810_._4_._peg_._237 or 1423810_._4_._peg_._67

3. dTDP-4-dehydro-6-deoxy-D-glucose 3,5-epimerase, EC 5.1.3.13
   dTDP-4-oxo-6-deoxy-D-glucose ⇌ dTDP-4-oxo-L-rhamnose  (cytosol)
   Genes: 1423810_._4_._peg_._1198

4. dTDP-6-deoxy-L-mannose:NADP+ 4-oxidoreductase, EC 1.1.1.133
   NADP + dTDP-rhamnose ⇌ NADPH + H+ + dTDP-4-oxo-L-rhamnose  (cytosol)
   Genes: 1423810_._4_._peg_._1196 or 1423810_._4_._peg_._1196

5. ATP:streptomycin 6-phosphotransferase, EC 2.7.1.72
   ATP + Streptomycin ⇌ ADP + Streptomycin 6-phosphate  (cytosol)
   Genes: 1423810_._4_._peg_._936

6. ATP:D-glucose 6-phosphotransferase, EC 2.7.1.1, 2.7.1.2
   ATP + D-Glucose ⇌ ADP + H+ + D-glucose-6-phosphate  (cytosol)
   Genes: 1423810_._4_._peg_._580

Genes: 1423810_._4_._peg_._1198, 1423810_._4_._peg_._1197, 1423810_._4_._peg_._237, 1423810_._4_._peg_._67, 1423810_._4_._peg_._1199, 1423810_._4_._peg_._936, 1423810_._4_._peg_._580, 1423810_._4_._peg_._1196